Aminobenzoate degradation in Streptococcus sanguinis SK1
Subsystem of AGORA2 Streptococcus sanguinis SK1, a genome-scale metabolic model of Streptococcus sanguinis SK1, version 2.01. It holds 3 reactions and 4 genes.

1. 4 hydroxybenzoate carboxy lyase phenol forming
   4-hydroxybenzoate + H+ <-> CO2 + Phenol  (cytosol)
   Genes: A0W71_RS06730 or DQM63_RS04950 [WP_002900512.1]

2. 4-Nitrophenyl phosphate phosphohydrolase, EC 3.1.3.1, 3.1.3.2, 3.1.3.41
   4-nitrophenyl phosphate(2-) + H2O -> H+ + phosphate + 4-Hydroxynitrobenzene, p-Nitrophenol  (cytosol)
   Genes: DQM63_RS07175 [WP_002897278.1]

3. Dihydrophloroglucinol hydrolase
   Dihydrophloroglucinol + H2O <-> 3-Hydroxy-5-oxohexanoate + H+  (cytosol)
   Genes: A0W71_RS04025

Genes: A0W71_RS06730, DQM63_RS04950, DQM63_RS07175, A0W71_RS04025